Glycerophospholipid metabolism in Blautia nov ERR2221265 (part 1 of 2)
Subsystem of AGORA2 Blautia nov ERR2221265, a genome-scale metabolic model of Blautia nov ERR2221265, version 2.01. It holds 165 reactions and 24 genes.

1. 14-methyl-hexa-decanoyl-ACP[acyl-carrier-protein] transferase (AIHPDCOATA), EC 2.3.1.180
   14-methyl-hexa-decanoyl-ACP + CoA ⇌ acyl carrier protein + fa12coa,Anteiso-C17:0 CoA Anteisoheptadecanoyl-CoA  (cytosol)
   Genes: ERR2221265.contigs.RAST.CDS.1357

2. 2-methylbutanoyl-CoA[acyl-carrier-protein] transferase (2MBCOATA), EC 2.3.1.180
   2-methylbutanoyl-CoA(4-) + acyl carrier protein ⇌ 2-methylbutanoyl-ACP,2-methylbutyryl-ACP + CoA  (cytosol)
   Genes: ERR2221265.contigs.RAST.CDS.1357

3. 12-methyl-tetra-decanoyl-ACP[acyl-carrier-protein] transferase (AIPDCOATA), EC 2.3.1.180
   12-methyl-tetra-decanoyl-ACP + CoA ⇌ acyl carrier protein + fa4coa,Anteiso-C15:0 CoA Anteisopentadecanoyl-CoA  (cytosol)
   Genes: ERR2221265.contigs.RAST.CDS.1357

4. 2-methylpropionyl-CoA[acyl-carrier-protein] transferase (IBCOATA), EC 2.3.1.180
   acyl carrier protein + isobutyryl-CoA(4-) ⇌ 2-methylpropionyl-ACP,isobutyryl-ACP + CoA  (cytosol)
   Genes: ERR2221265.contigs.RAST.CDS.1357

5. 14-methyl-pentadecanoyl-ACP[acyl-carrier-protein] transferase (IHDCOATA), EC 2.3.1.180
   14-methyl-pentadecanoyl-ACP + CoA ⇌ acyl carrier protein + fa6coa,Iso-C16:0 CoA Isohexadecanoyl-CoA  (cytosol)
   Genes: ERR2221265.contigs.RAST.CDS.1357

6. 15-methyl-hexa-decanoyl-ACP[acyl-carrier-protein] transferase (IHPDCOATA), EC 2.3.1.180
   15-methyl-hexa-decanoyl-ACP + CoA ⇌ acyl carrier protein + fa11coa, Iso-C17:0 CoA Isoheptadecanoyl-CoA  (cytosol)
   Genes: ERR2221265.contigs.RAST.CDS.1357

7. 13-methyl-tetra-decanoyl-ACP[acyl-carrier-protein] transferase (IPDCOATA), EC 2.3.1.180
   13-methyl-tetra-decanoyl-ACP + CoA ⇌ acyl carrier protein + fa3coa,Iso-C15:0 CoA Isopentadecanoyl-CoA  (cytosol)
   Genes: ERR2221265.contigs.RAST.CDS.1357

8. 12-methyl-tridecanoyl-ACP[acyl-carrier-protein] transferase (ITDCOATA), EC 2.3.1.180
   12-methyl-tridecanoyl-ACP + CoA ⇌ acyl carrier protein + fa1coa,Iso-C14:0 CoA Isotetradecanoyl-CoA  (cytosol)
   Genes: ERR2221265.contigs.RAST.CDS.1357

9. 3-methylbutanoyl-CoA[acyl-carrier-protein] transferase (IVCOATA), EC 2.3.1.180
   acyl carrier protein + Isovaleryl-CoA ⇌ 3-methylbutanoyl-ACP,isovaleryl-ACP + CoA  (cytosol)
   Genes: ERR2221265.contigs.RAST.CDS.1357

10. hexadecanoyl-ACP[acyl-carrier-protein] transferase (PMTCOATA), EC 2.3.1.180
   CoA + Palmitoyl-ACP (n-C16:0ACP) ⇌ acyl carrier protein + Palmitoyl-CoA (n-C16:0CoA)  (cytosol)
   Genes: ERR2221265.contigs.RAST.CDS.1357

11. stearyl-ACP[acyl-carrier-protein] transferase (STCOATA), EC 2.3.1.180
   CoA + Octadecanoyl-ACP (n-C18:0ACP) ⇌ acyl carrier protein + Stearoyl-CoA (n-C18:0CoA)  (cytosol)
   Genes: ERR2221265.contigs.RAST.CDS.1357

12. tetradecanoyl-ACP[acyl-carrier-protein] transferase (TDCOATA), EC 2.3.1.180
   CoA + Myristoyl-ACP (n-C14:0ACP) ⇌ acyl carrier protein + Tetradecanoyl-CoA (n-C14:0CoA)  (cytosol)
   Genes: ERR2221265.contigs.RAST.CDS.1357

13. myristoyl-1-acylglycerol-3-phosphate O-acyltransferase (ACOAAGPAT140), EC 2.3.1.51
   1-tetradecanoyl-sn-glycerol 3-phosphate + Tetradecanoyl-CoA (n-C14:0CoA) → CoA + 1,2-ditetradecanoyl-sn-glycerol 3-phosphate  (cytosol)
   Genes: ERR2221265.contigs.RAST.CDS.998 or ERR2221265.contigs.RAST.CDS.1648

14. CDP-diacylglycerol synthetase (n-C14:0) (DASYN140), EC 2.7.7.41
   CTP + H+ + 1,2-ditetradecanoyl-sn-glycerol 3-phosphate → CDP-1,2-ditetradecanoylglycerol + Diphosphate  (cytosol)
   Genes: ERR2221265.contigs.RAST.CDS.3312

15. Phosphatidylglycerol synthase (n-C14:0) (PGSA140), EC 2.7.8.5
   CDP-1,2-ditetradecanoylglycerol + Glycerol 3-phosphate → CMP + H+ + Phosphatidylglycerophosphate (ditetradecanoyl, n-C14:0)  (cytosol)
   Genes: ERR2221265.contigs.RAST.CDS.387 or ERR2221265.contigs.RAST.CDS.887 or ERR2221265.contigs.RAST.CDS.2910

16. phosphatidylglycerol phosphate phosphatase (n-C14:0) (PGPP140), EC 3.1.3.27
   H2O + Phosphatidylglycerophosphate (ditetradecanoyl, n-C14:0) → Phosphatidylglycerol (ditetradecanoyl, n-C14:0) + phosphate  (cytosol)
   Genes: ERR2221265.contigs.RAST.CDS.1301

17. myristoyl-cardiolipin synthase (CLPNS140), EC 2.7.8.-
   2 Phosphatidylglycerol (ditetradecanoyl, n-C14:0) ⇌ cardiolipin (tetratetradecanoyl, n-C14:0) + Glycerol  (cytosol)
   Genes: ERR2221265.contigs.RAST.CDS.2923 or ERR2221265.contigs.RAST.CDS.1694 or ERR2221265.contigs.RAST.CDS.566 or ERR2221265.contigs.RAST.CDS.382

18. palmitoyl-cardiolipin synthase (CLPNS160), EC 2.7.8.-
   2 Phosphatidylglycerol (dihexadecanoyl, n-C16:0) ⇌ cardiolipin (tetrahexadecanoyl, n-C16:0) + Glycerol  (cytosol)
   Genes: ERR2221265.contigs.RAST.CDS.382 or ERR2221265.contigs.RAST.CDS.566 or ERR2221265.contigs.RAST.CDS.2923 or ERR2221265.contigs.RAST.CDS.1694

19. stearoyl-cardiolipin synthase (CLPNS180), EC 2.7.8.-
   2 Phosphatidylglycerol (dioctadecanoyl, n-C18:0) ⇌ cardiolipin (tetraoctadecanoyl, n-C18:0) + Glycerol  (cytosol)
   Genes: ERR2221265.contigs.RAST.CDS.2923 or ERR2221265.contigs.RAST.CDS.1694 or ERR2221265.contigs.RAST.CDS.382 or ERR2221265.contigs.RAST.CDS.566

20. anteisopentadecanoyl-cardiolipin synthase (CLPNSAI15), EC 2.7.8.-
   2 Phosphatidylglycerol (12-methyl-tetradecanoyl, anteiso-C15) ⇌ cardiolipin (12-methyl-tetradecanoyl, anteiso-C15) + Glycerol  (cytosol)
   Genes: ERR2221265.contigs.RAST.CDS.2923 or ERR2221265.contigs.RAST.CDS.1694 or ERR2221265.contigs.RAST.CDS.382 or ERR2221265.contigs.RAST.CDS.566

21. anteisoheptadecanoyl-cardiolipin synthase (CLPNSAI17), EC 2.7.8.-
   2 Phosphatidylglycerol (14-methyl-hexadecanoyl, anteiso-C17) ⇌ cardiolipin (14-methyl-hexadecanoyl, anteiso-C17) + Glycerol  (cytosol)
   Genes: ERR2221265.contigs.RAST.CDS.382 or ERR2221265.contigs.RAST.CDS.566 or ERR2221265.contigs.RAST.CDS.1694 or ERR2221265.contigs.RAST.CDS.2923

22. isotetradecanoyl-cardiolipin synthase (CLPNSI14), EC 2.7.8.-
   2 Phosphatidylglycerol (12-methyltridecanoyl, iso-C14) ⇌ cardiolipin (12-methyl-tridecanoyl, iso-C14) + Glycerol  (cytosol)
   Genes: ERR2221265.contigs.RAST.CDS.566 or ERR2221265.contigs.RAST.CDS.382 or ERR2221265.contigs.RAST.CDS.1694 or ERR2221265.contigs.RAST.CDS.2923

23. isopentadecanoyl-cardiolipin synthase (CLPNSI15), EC 2.7.8.-
   2 Phosphatidylglycerol (13-methyltetradecanoyl, iso-C15) ⇌ cardiolipin (13-methyl-tetradecanoyl, iso-C15) + Glycerol  (cytosol)
   Genes: ERR2221265.contigs.RAST.CDS.382 or ERR2221265.contigs.RAST.CDS.566 or ERR2221265.contigs.RAST.CDS.2923 or ERR2221265.contigs.RAST.CDS.1694

24. isohexadecanoyl-cardiolipin synthase (CLPNSI16), EC 2.7.8.-
   2 Phosphatidylglycerol (14-methylpentadecanoyl, iso-C16) ⇌ cardiolipin (14-methyl-pentadecanoyl, iso-C16) + Glycerol  (cytosol)
   Genes: ERR2221265.contigs.RAST.CDS.382 or ERR2221265.contigs.RAST.CDS.566 or ERR2221265.contigs.RAST.CDS.1694 or ERR2221265.contigs.RAST.CDS.2923

25. isoheptadecanoyl-cardiolipin synthase (CLPNSI17), EC 2.7.8.-
   2 Phosphatidylglycerol (15-methyl-hexadecanoyl, iso-C17) ⇌ cardiolipin (15-methyl-hexadecanoyl, iso-C17) + Glycerol  (cytosol)
   Genes: ERR2221265.contigs.RAST.CDS.382 or ERR2221265.contigs.RAST.CDS.566 or ERR2221265.contigs.RAST.CDS.2923 or ERR2221265.contigs.RAST.CDS.1694

26. Glycerol dehydrogenase (GLYCDx), EC 1.1.1.6
   Glycerol + NAD+ → glycerone + H+ + NADH  (cytosol)
   Genes: ERR2221265.contigs.RAST.CDS.1072

27. Glycerol Kinase (GLYK), EC 2.7.1.30
   ATP + Glycerol → ADP + Glycerol 3-phosphate + H+  (cytosol)
   Genes: ERR2221265.contigs.RAST.CDS.2816

28. glycerol-3-phosphate acyltransferase (C12:0) (G3PAT120), EC 2.3.1.15
   Dodecanoyl-ACP (n-C12:0ACP) + Glycerol 3-phosphate → 1-acyl-sn-glycerol 3-phosphate(2-) + acyl carrier protein  (cytosol)
   Genes: ERR2221265.contigs.RAST.CDS.2859 and ERR2221265.contigs.RAST.CDS.3249

29. 1-tetradecanoyl-sn-glycerol 3-phosphate O-acyltransferase (n-C12:0) (AGPAT120), EC 2.3.1.51
   1-acyl-sn-glycerol 3-phosphate(2-) + Dodecanoyl-ACP (n-C12:0ACP) → acyl carrier protein + 1,2-didodecanoyl-sn-glycerol 3-phosphate  (cytosol)
   Genes: ERR2221265.contigs.RAST.CDS.1648 or ERR2221265.contigs.RAST.CDS.998

30. CDP-diacylglycerol synthetase (n-C12:0) (DASYN120), EC 2.7.7.41
   CTP + H+ + 1,2-didodecanoyl-sn-glycerol 3-phosphate → CDP-1,2-didodecanoylglycerol + Diphosphate  (cytosol)
   Genes: ERR2221265.contigs.RAST.CDS.3312

31. Phosphatidylglycerol synthase (n-C12:0) (PGSA120), EC 2.7.8.5
   CDP-1,2-didodecanoylglycerol + Glycerol 3-phosphate → CMP + H+ + Phosphatidylglycerophosphate (didodecanoyl, n-C12:0)  (cytosol)
   Genes: ERR2221265.contigs.RAST.CDS.387 or ERR2221265.contigs.RAST.CDS.887 or ERR2221265.contigs.RAST.CDS.2910

32. phosphatidylglycerol phosphate phosphatase (n-C14:0) (PGPP120), EC 3.1.3.27
   H2O + Phosphatidylglycerophosphate (didodecanoyl, n-C12:0) → Phosphatidylglycerol (didodecanoyl, n-C12:0) + phosphate  (cytosol)
   Genes: ERR2221265.contigs.RAST.CDS.1301

33. Phosphatidylserine syntase (n-C12:0) (PSSA120), EC 2.7.8.8
   CDP-1,2-didodecanoylglycerol + L-serine → CMP + H+ + phosphatidylserine (didodecanoyl, n-C12:0)  (cytosol)
   Genes: ERR2221265.contigs.RAST.CDS.1907

34. Phosphatidylserine decarboxylase (n-C12:0) (PSD120), EC 4.1.1.65
   H+ + phosphatidylserine (didodecanoyl, n-C12:0) → CO2 + phosphatidylethanolamine (didodecanoyl, n-C12:0)  (cytosol)
   Genes: ERR2221265.contigs.RAST.CDS.1906

35. Lysophospholipase L1 (2-acylglycerophosphotidate, n-C12:0) (LPLIPAL1A120), EC 3.1.1.5
   1-acyl-sn-glycerol 3-phosphate(2-) + H2O → laurate + Glycerol 3-phosphate + H+  (cytosol)
   Genes: ERR2221265.contigs.RAST.CDS.2414 or ERR2221265.contigs.RAST.CDS.2055

36. glycerol-3-phosphate acyltransferase (C14:0) (G3PAT140), EC 2.3.1.15
   Glycerol 3-phosphate + Myristoyl-ACP (n-C14:0ACP) → 1-tetradecanoyl-sn-glycerol 3-phosphate + acyl carrier protein  (cytosol)
   Genes: ERR2221265.contigs.RAST.CDS.2859 and ERR2221265.contigs.RAST.CDS.3249

37. 1-tetradecanoyl-sn-glycerol 3-phosphate O-acyltransferase (n-C14:0) (AGPAT140), EC 2.3.1.51
   1-tetradecanoyl-sn-glycerol 3-phosphate + Myristoyl-ACP (n-C14:0ACP) → acyl carrier protein + 1,2-ditetradecanoyl-sn-glycerol 3-phosphate  (cytosol)
   Genes: ERR2221265.contigs.RAST.CDS.1648 or ERR2221265.contigs.RAST.CDS.998

38. Lysophospholipase L1 (2-acylglycerophosphotidate, n-C14:0) (LPLIPAL1A140), EC 3.1.1.5
   1-tetradecanoyl-sn-glycerol 3-phosphate + H2O → Glycerol 3-phosphate + H+ + tetradecanoate (n-C14:0)  (cytosol)
   Genes: ERR2221265.contigs.RAST.CDS.2414 or ERR2221265.contigs.RAST.CDS.2055

39. glycerol-3-phosphate acyltransferase (C14:1) (G3PAT141), EC 2.3.1.15
   Glycerol 3-phosphate + cis-tetradec-7-enoyl-[acyl-carrier protein] (n-C14:1) → 1-tetradec-7-enoyl-sn-glycerol 3-phosphate + acyl carrier protein  (cytosol)
   Genes: ERR2221265.contigs.RAST.CDS.2859 and ERR2221265.contigs.RAST.CDS.3249

40. 1-tetradec-7-enoyl-sn-glycerol 3-phosphate O-acyltransferase (n-C14:1) (AGPAT141), EC 2.3.1.51
   1-tetradec-7-enoyl-sn-glycerol 3-phosphate + cis-tetradec-7-enoyl-[acyl-carrier protein] (n-C14:1) → acyl carrier protein + 1,2-ditetradec-7-enoyl-sn-glycerol 3-phosphate  (cytosol)
   Genes: ERR2221265.contigs.RAST.CDS.1648 or ERR2221265.contigs.RAST.CDS.998

41. CDP-diacylglycerol synthetase (n-C14:1) (DASYN141), EC 2.7.7.41
   CTP + H+ + 1,2-ditetradec-7-enoyl-sn-glycerol 3-phosphate → CDP-1,2-ditetradec-7-enoylglycerol + Diphosphate  (cytosol)
   Genes: ERR2221265.contigs.RAST.CDS.3312

42. Phosphatidylglycerol synthase (n-C14:1) (PGSA141), EC 2.7.8.5
   CDP-1,2-ditetradec-7-enoylglycerol + Glycerol 3-phosphate → CMP + H+ + Phosphatidylglycerophosphate (ditetradec-7-enoyl, n-C14:1)  (cytosol)
   Genes: ERR2221265.contigs.RAST.CDS.2910 or ERR2221265.contigs.RAST.CDS.387 or ERR2221265.contigs.RAST.CDS.887

43. phosphatidylglycerol phosphate phosphatase (n-C14:1) (PGPP141), EC 3.1.3.27
   H2O + Phosphatidylglycerophosphate (ditetradec-7-enoyl, n-C14:1) → Phosphatidylglycerol (ditetradec-7-enoyl, n-C14:1) + phosphate  (cytosol)
   Genes: ERR2221265.contigs.RAST.CDS.1301

44. Phosphatidylserine syntase (n-C14:1) (PSSA141), EC 2.7.8.8
   CDP-1,2-ditetradec-7-enoylglycerol + L-serine → CMP + H+ + phosphatidylserine (ditetradec-7-enoyl, n-C14:1)  (cytosol)
   Genes: ERR2221265.contigs.RAST.CDS.1907

45. Phosphatidylserine decarboxylase (n-C14:1) (PSD141), EC 4.1.1.65
   H+ + phosphatidylserine (ditetradec-7-enoyl, n-C14:1) → CO2 + phosphatidylethanolamine (ditetradec-7-enoyl, n-C14:1)  (cytosol)
   Genes: ERR2221265.contigs.RAST.CDS.1906

46. Lysophospholipase L1 (2-acylglycerophosphotidate, n-C14:1) (LPLIPAL1A141), EC 3.1.1.5
   1-tetradec-7-enoyl-sn-glycerol 3-phosphate + H2O → Glycerol 3-phosphate + H+ + tetradecenoate (n-C14:1)  (cytosol)
   Genes: ERR2221265.contigs.RAST.CDS.2414 or ERR2221265.contigs.RAST.CDS.2055

47. glycerol-3-phosphate acyltransferase (C16:0) (G3PAT160), EC 2.3.1.15
   Glycerol 3-phosphate + Palmitoyl-ACP (n-C16:0ACP) → 1-hexadecanoyl-sn-glycerol 3-phosphate + acyl carrier protein  (cytosol)
   Genes: ERR2221265.contigs.RAST.CDS.2859 and ERR2221265.contigs.RAST.CDS.3249

48. palmitoyl-1-acylglycerol-3-phosphate O-acyltransferase (ACOAAGPAT160), EC 2.3.1.51
   1-hexadecanoyl-sn-glycerol 3-phosphate + Palmitoyl-CoA (n-C16:0CoA) → CoA + 1,2-dihexadecanoyl-sn-glycerol 3-phosphate  (cytosol)
   Genes: ERR2221265.contigs.RAST.CDS.998 or ERR2221265.contigs.RAST.CDS.1648

49. CDP-diacylglycerol synthetase (n-C16:0) (DASYN160), EC 2.7.7.41
   CTP + H+ + 1,2-dihexadecanoyl-sn-glycerol 3-phosphate → CDP-1,2-dihexadecanoylglycerol + Diphosphate  (cytosol)
   Genes: ERR2221265.contigs.RAST.CDS.3312

50. Phosphatidylglycerol synthase (n-C16:0) (PGSA160), EC 2.7.8.5
   CDP-1,2-dihexadecanoylglycerol + Glycerol 3-phosphate → CMP + H+ + Phosphatidylglycerophosphate (dihexadecanoyl, n-C16:0)  (cytosol)
   Genes: ERR2221265.contigs.RAST.CDS.387 or ERR2221265.contigs.RAST.CDS.887 or ERR2221265.contigs.RAST.CDS.2910

51. phosphatidylglycerol phosphate phosphatase (n-C16:0) (PGPP160), EC 3.1.3.27
   H2O + Phosphatidylglycerophosphate (dihexadecanoyl, n-C16:0) → Phosphatidylglycerol (dihexadecanoyl, n-C16:0) + phosphate  (cytosol)
   Genes: ERR2221265.contigs.RAST.CDS.1301

52. Phosphatidylserine syntase (n-C16:0) (PSSA160), EC 2.7.8.8
   CDP-1,2-dihexadecanoylglycerol + L-serine → CMP + H+ + phosphatidylserine (dihexadecanoyl, n-C16:0)  (cytosol)
   Genes: ERR2221265.contigs.RAST.CDS.1907

53. Phosphatidylserine decarboxylase (n-C16:0) (PSD160), EC 4.1.1.65
   H+ + phosphatidylserine (dihexadecanoyl, n-C16:0) → CO2 + phosphatidylethanolamine (dihexadecanoyl, n-C16:0)  (cytosol)
   Genes: ERR2221265.contigs.RAST.CDS.1906

54. 1-hexadecanoyl-sn-glycerol 3-phosphate O-acyltransferase (n-C16:0) (AGPAT160), EC 2.3.1.51
   1-hexadecanoyl-sn-glycerol 3-phosphate + Palmitoyl-ACP (n-C16:0ACP) → acyl carrier protein + 1,2-dihexadecanoyl-sn-glycerol 3-phosphate  (cytosol)
   Genes: ERR2221265.contigs.RAST.CDS.998 or ERR2221265.contigs.RAST.CDS.1648

55. Lysophospholipase L1 (2-acylglycerophosphotidate, n-C16:0) (LPLIPAL1A160), EC 3.1.1.5
   1-hexadecanoyl-sn-glycerol 3-phosphate + H2O → Glycerol 3-phosphate + H+ + Hexadecanoate (n-C16:0)  (cytosol)
   Genes: ERR2221265.contigs.RAST.CDS.2414 or ERR2221265.contigs.RAST.CDS.2055

56. glycerol-3-phosphate acyltransferase (C16:1) (G3PAT161), EC 2.3.1.15
   Glycerol 3-phosphate + cis-hexadec-9-enoyl-[acyl-carrier protein] (n-C16:1) → 1-hexadec-9-enoyl-sn-glycerol 3-phosphate + acyl carrier protein  (cytosol)
   Genes: ERR2221265.contigs.RAST.CDS.3249 and ERR2221265.contigs.RAST.CDS.2859

57. 1-hexadec-7-enoyl-sn-glycerol 3-phosphate O-acyltransferase (n-C16:1) (AGPAT161), EC 2.3.1.51
   1-hexadec-9-enoyl-sn-glycerol 3-phosphate + cis-hexadec-9-enoyl-[acyl-carrier protein] (n-C16:1) → acyl carrier protein + 1,2-dihexadec-9-enoyl-sn-glycerol 3-phosphate  (cytosol)
   Genes: ERR2221265.contigs.RAST.CDS.1648 or ERR2221265.contigs.RAST.CDS.998

58. CDP-diacylglycerol synthetase (n-C16:1) (DASYN161), EC 2.7.7.41
   CTP + H+ + 1,2-dihexadec-9-enoyl-sn-glycerol 3-phosphate → CDP-1,2-dihexadec-9-enoylglycerol + Diphosphate  (cytosol)
   Genes: ERR2221265.contigs.RAST.CDS.3312

59. Phosphatidylglycerol synthase (n-C16:1) (PGSA161), EC 2.7.8.5
   CDP-1,2-dihexadec-9-enoylglycerol + Glycerol 3-phosphate → CMP + H+ + Phosphatidylglycerophosphate (dihexadec-9-enoyl, n-C16:1)  (cytosol)
   Genes: ERR2221265.contigs.RAST.CDS.2910 or ERR2221265.contigs.RAST.CDS.887 or ERR2221265.contigs.RAST.CDS.387

60. phosphatidylglycerol phosphate phosphatase (n-C16:1) (PGPP161), EC 3.1.3.27
   H2O + Phosphatidylglycerophosphate (dihexadec-9-enoyl, n-C16:1) → Phosphatidylglycerol (dihexadec-9-enoyl, n-C16:1) + phosphate  (cytosol)
   Genes: ERR2221265.contigs.RAST.CDS.1301

61. Phosphatidylserine syntase (n-C16:1) (PSSA161), EC 2.7.8.8
   CDP-1,2-dihexadec-9-enoylglycerol + L-serine → CMP + H+ + phosphatidylserine (dihexadec-9-enoyl, n-C16:1)  (cytosol)
   Genes: ERR2221265.contigs.RAST.CDS.1907

62. Phosphatidylserine decarboxylase (n-C16:1) (PSD161), EC 4.1.1.65
   H+ + phosphatidylserine (dihexadec-9-enoyl, n-C16:1) → CO2 + phosphatidylethanolamine (dihexadec-9enoyl, n-C16:1)  (cytosol)
   Genes: ERR2221265.contigs.RAST.CDS.1906

63. Lysophospholipase L1 (2-acylglycerophosphotidate, n-C16:1) (LPLIPAL1A161), EC 3.1.1.5
   1-hexadec-9-enoyl-sn-glycerol 3-phosphate + H2O → Glycerol 3-phosphate + H+ + Hexadecenoate (n-C16:1)  (cytosol)
   Genes: ERR2221265.contigs.RAST.CDS.2414 or ERR2221265.contigs.RAST.CDS.2055

64. glycerol-3-phosphate acyltransferase (C18:0) (G3PAT180), EC 2.3.1.15
   Glycerol 3-phosphate + Octadecanoyl-ACP (n-C18:0ACP) → 1-octadecanoyl-sn-glycerol 3-phosphate + acyl carrier protein  (cytosol)
   Genes: ERR2221265.contigs.RAST.CDS.2859 and ERR2221265.contigs.RAST.CDS.3249

65. stearoyl-1-acylglycerol-3-phosphate O-acyltransferase (ACOAAGPAT180), EC 2.3.1.51
   1-octadecanoyl-sn-glycerol 3-phosphate + Stearoyl-CoA (n-C18:0CoA) → CoA + 1,2-dioctadecanoyl-sn-glycerol 3-phosphate  (cytosol)
   Genes: ERR2221265.contigs.RAST.CDS.1648 or ERR2221265.contigs.RAST.CDS.998

66. CDP-diacylglycerol synthetase (n-C18:0) (DASYN180), EC 2.7.7.41
   CTP + H+ + 1,2-dioctadecanoyl-sn-glycerol 3-phosphate → CDP-1,2-dioctadecanoylglycerol + Diphosphate  (cytosol)
   Genes: ERR2221265.contigs.RAST.CDS.3312

67. Phosphatidylglycerol synthase (n-C18:0) (PGSA180), EC 2.7.8.5
   CDP-1,2-dioctadecanoylglycerol + Glycerol 3-phosphate → CMP + H+ + Phosphatidylglycerophosphate (dioctadecanoyl, n-C18:0)  (cytosol)
   Genes: ERR2221265.contigs.RAST.CDS.887 or ERR2221265.contigs.RAST.CDS.387 or ERR2221265.contigs.RAST.CDS.2910

68. phosphatidylglycerol phosphate phosphatase (n-C18:0) (PGPP180), EC 3.1.3.27
   H2O + Phosphatidylglycerophosphate (dioctadecanoyl, n-C18:0) → Phosphatidylglycerol (dioctadecanoyl, n-C18:0) + phosphate  (cytosol)
   Genes: ERR2221265.contigs.RAST.CDS.1301

69. Phosphatidylserine syntase (n-C18:0) (PSSA180), EC 2.7.8.8
   CDP-1,2-dioctadecanoylglycerol + L-serine → CMP + H+ + phosphatidylserine (dioctadecanoyl, n-C18:0)  (cytosol)
   Genes: ERR2221265.contigs.RAST.CDS.1907

70. Phosphatidylserine decarboxylase (n-C18:0) (PSD180), EC 4.1.1.65
   H+ + phosphatidylserine (dioctadecanoyl, n-C18:0) → CO2 + phosphatidylethanolamine (dioctadecanoyl, n-C18:0)  (cytosol)
   Genes: ERR2221265.contigs.RAST.CDS.1906

71. 1-octadecanoyl-sn-glycerol 3-phosphate O-acyltransferase (n-C18:0) (AGPAT180), EC 2.3.1.51
   1-octadecanoyl-sn-glycerol 3-phosphate + Octadecanoyl-ACP (n-C18:0ACP) → acyl carrier protein + 1,2-dioctadecanoyl-sn-glycerol 3-phosphate  (cytosol)
   Genes: ERR2221265.contigs.RAST.CDS.998 or ERR2221265.contigs.RAST.CDS.1648

72. Lysophospholipase L1 (2-acylglycerophosphotidate, n-C18:0) (LPLIPAL1A180), EC 3.1.1.5
   1-octadecanoyl-sn-glycerol 3-phosphate + H2O → Glycerol 3-phosphate + H+ + octadecanoate (n-C18:0)  (cytosol)
   Genes: ERR2221265.contigs.RAST.CDS.2414 or ERR2221265.contigs.RAST.CDS.2055

73. glycerol-3-phosphate acyltransferase (C18:1) (G3PAT181), EC 2.3.1.15
   Glycerol 3-phosphate + cis-octadec-11-enoyl-[acyl-carrier protein] (n-C18:1) → 1-octadec-11-enoyl-sn-glycerol 3-phosphate + acyl carrier protein  (cytosol)
   Genes: ERR2221265.contigs.RAST.CDS.2859 and ERR2221265.contigs.RAST.CDS.3249

74. 1-octadec-7-enoyl-sn-glycerol 3-phosphate O-acyltransferase (n-C18:1) (AGPAT181), EC 2.3.1.51
   1-octadec-11-enoyl-sn-glycerol 3-phosphate + cis-octadec-11-enoyl-[acyl-carrier protein] (n-C18:1) → acyl carrier protein + 1,2-dioctadec-11-enoyl-sn-glycerol 3-phosphate  (cytosol)
   Genes: ERR2221265.contigs.RAST.CDS.1648 or ERR2221265.contigs.RAST.CDS.998

75. CDP-diacylglycerol synthetase (n-C18:1) (DASYN181), EC 2.7.7.41
   CTP + H+ + 1,2-dioctadec-11-enoyl-sn-glycerol 3-phosphate → CDP-1,2-dioctadec-11-enoylglycerol + Diphosphate  (cytosol)
   Genes: ERR2221265.contigs.RAST.CDS.3312

76. Phosphatidylglycerol synthase (n-C18:1) (PGSA181), EC 2.7.8.5
   CDP-1,2-dioctadec-11-enoylglycerol + Glycerol 3-phosphate → CMP + H+ + Phosphatidylglycerophosphate (dioctadec-11-enoyl, n-C18:1)  (cytosol)
   Genes: ERR2221265.contigs.RAST.CDS.887 or ERR2221265.contigs.RAST.CDS.387 or ERR2221265.contigs.RAST.CDS.2910

77. phosphatidylglycerol phosphate phosphatase (n-C18:1) (PGPP181), EC 3.1.3.27
   H2O + Phosphatidylglycerophosphate (dioctadec-11-enoyl, n-C18:1) → Phosphatidylglycerol (dioctadec-11-enoyl, n-C18:1) + phosphate  (cytosol)
   Genes: ERR2221265.contigs.RAST.CDS.1301

78. Phosphatidylserine syntase (n-C18:1) (PSSA181), EC 2.7.8.8
   CDP-1,2-dioctadec-11-enoylglycerol + L-serine → CMP + H+ + phosphatidylserine (dioctadec-11-enoyl, n-C18:1)  (cytosol)
   Genes: ERR2221265.contigs.RAST.CDS.1907

79. Phosphatidylserine decarboxylase (n-C18:1) (PSD181), EC 4.1.1.65
   H+ + phosphatidylserine (dioctadec-11-enoyl, n-C18:1) → CO2 + phosphatidylethanolamine (dioctadec-11-enoyl, n-C18:1)  (cytosol)
   Genes: ERR2221265.contigs.RAST.CDS.1906

80. Lysophospholipase L1 (2-acylglycerophosphotidate, n-C18:1) (LPLIPAL1A181), EC 3.1.1.5
   1-octadec-11-enoyl-sn-glycerol 3-phosphate + H2O → Glycerol 3-phosphate + H+ + octadecenoate (n-C18:1)  (cytosol)
   Genes: ERR2221265.contigs.RAST.CDS.2414 or ERR2221265.contigs.RAST.CDS.2055

81. anteisopentadecanoyl-glycerol-3-phosphate O-acyltransferase (G3PATAI15), EC 2.3.1.15
   fa4coa,Anteiso-C15:0 CoA Anteisopentadecanoyl-CoA + Glycerol 3-phosphate + H+ → 1-anteisopentadecanoyl-sn-glycerol 3-phosphate (12-methyl-tetradecanoyl, anteiso-C15) + CoA  (cytosol)
   Genes: ERR2221265.contigs.RAST.CDS.3249 and ERR2221265.contigs.RAST.CDS.2859

82. anteisopentadecanoyl-1-acylglycerol-3-phosphate O-acyltransferase (ACOAAGPATAI15), EC 2.3.1.51
   1-anteisopentadecanoyl-sn-glycerol 3-phosphate (12-methyl-tetradecanoyl, anteiso-C15) + fa4coa,Anteiso-C15:0 CoA Anteisopentadecanoyl-CoA → CoA + H+ + 1,2-dianteisopentadecanoyl-sn-glycerol 3-phosphate (12-methyl-tetradecanoyl, anteiso-C15)  (cytosol)
   Genes: ERR2221265.contigs.RAST.CDS.1648 or ERR2221265.contigs.RAST.CDS.998

83. anteisopentadecanoyl-phosphatidate cytidylyltransferase (DASYNAI15), EC 2.7.7.41
   CTP + H+ + 1,2-dianteisopentadecanoyl-sn-glycerol 3-phosphate (12-methyl-tetradecanoyl, anteiso-C15) → CDP-1,2-dianteisopentadecanoylglycerol (12-methyl-tetradecanoyl, anteiso-C15) + Diphosphate  (cytosol)
   Genes: ERR2221265.contigs.RAST.CDS.3312

84. anteisopentadecanoyl-CDPdiacylglycerolsn-glycerol-3-phosphate 3-phosphatidyltransferase (PGSAAI15), EC 2.7.8.5
   CDP-1,2-dianteisopentadecanoylglycerol (12-methyl-tetradecanoyl, anteiso-C15) + Glycerol 3-phosphate → CMP + H+ + Phosphatidylglycerophosphate (12-methyl-tetradecanoyl, anteiso-C15)  (cytosol)
   Genes: ERR2221265.contigs.RAST.CDS.387 or ERR2221265.contigs.RAST.CDS.887 or ERR2221265.contigs.RAST.CDS.2910

85. anteisopentadecanoyl-Phosphatidylglycerophosphate phosphohydrolase (PGPPAI15), EC 3.1.3.27
   H2O + Phosphatidylglycerophosphate (12-methyl-tetradecanoyl, anteiso-C15) → Phosphatidylglycerol (12-methyl-tetradecanoyl, anteiso-C15) + phosphate  (cytosol)
   Genes: ERR2221265.contigs.RAST.CDS.1301

86. anteisopentadecanoyl-CDPdiacylglycerol-serine O-phosphatidyltransferase (PSSAAI15), EC 2.7.8.8
   CDP-1,2-dianteisopentadecanoylglycerol (12-methyl-tetradecanoyl, anteiso-C15) + L-serine → CMP + H+ + Phosphatidylserine (12-methyl-tetradecanoyl, anteiso-C15)  (cytosol)
   Genes: ERR2221265.contigs.RAST.CDS.1907